One subsystem of AGORA 1.03 Clostridium asparagiforme DSM 15981, a genome-scale metabolic model of Clostridium asparagiforme DSM 15981: 30 reactions and 4 genes.

1. 3-deoxy-D-manno-octulosonic-acid 8-phosphate synthease, reversible
   D-Arabinose 5-phosphate + H2O + Phosphoenolpyruvate ⇌ 3-Deoxy-D-manno-octulosonate 8-phosphate + phosphate  (cytosol)

2. 3-deoxy-manno-octulosonate-8-phosphatase, EC 3.1.3.45
   H2O + 3-Deoxy-D-manno-octulosonate 8-phosphate → 3-Deoxy-D-manno-2-octulosonate + phosphate  (cytosol)

3. 3-deoxy-manno-octulosonate cytidylyltransferase, EC 2.7.7.38
   CTP + 3-Deoxy-D-manno-2-octulosonate → CMP-3-deoxy-D-manno-octulosonate + Diphosphate  (cytosol)

4. 3-deoxy-D-manno-octulosonic acid transferase
   CMP-3-deoxy-D-manno-octulosonate + KDO-lipid IV(A) ⇌ CMP + H+ + KDO(2)-lipid IV(A)  (cytosol)

5. Endotoxin Synthesis (lauroyl transferase), EC 2.3.1.241
   Dodecanoyl-ACP (n-C12:0ACP) + KDO(2)-lipid IV(A) → acyl carrier protein + KDO(2)-lipid IV(A) with laurate  (cytosol)

6. Endotoxin Synthesis (myristoyl transferase), EC 2.3.1.243
   KDO(2)-lipid IV(A) with laurate + Myristoyl-ACP (n-C14:0ACP) → acyl carrier protein + KDO(2)-lipid (A)  (cytosol)

7. heptosyltransferase I (LPS core synthesis), EC 2.4
   ADP-L-glycero-D-manno-heptose + KDO(2)-lipid (A) → ADP + H+ + heptosyl-kdo2-lipidA  (cytosol)

8. heptosyltransferase II (LPS core synthesis), EC 2
   ADP-L-glycero-D-manno-heptose + heptosyl-kdo2-lipidA → ADP + H+ + heptosyl-heptosyl-kdo2-lipidA  (cytosol)

9. LPS heptose kinase I (LPS core synthesis)
   ATP + heptosyl-heptosyl-kdo2-lipidA → ADP + H+ + phospho-heptosyl-heptosyl-kdo2-lipidA  (cytosol)

10. heptosyltransferase III (LPS core synthesis)
   ADP-L-glycero-D-manno-heptose + phospho-heptosyl-heptosyl-kdo2-lipidA → ADP + H+ + heptosyl-phospho-heptosyl-heptosyl-kdo2-lipidA  (cytosol)

11. LPS heptose kinase II (LPS core synthesis)
   ATP + heptosyl-phospho-heptosyl-heptosyl-kdo2-lipidA → ADP + H+ + phospho-heptosyl-phospho-heptosyl-heptosyl-kdo2-lipidA  (cytosol)

12. 3-deoxy-D-manno-octulosonic acid transferase III (LPS core biosynthesis)
   CMP-3-deoxy-D-manno-octulosonate + phospho-heptosyl-phospho-heptosyl-heptosyl-kdo2-lipidA → CMP + H+ + kdo-phospho-heptosyl-phospho-heptosyl-heptosyl-kdo2-lipidA  (cytosol)

13. rhamnosyltransferase I (LPS core biosynthesis)
   dTDP-L-rhamnose + kdo-phospho-heptosyl-phospho-heptosyl-heptosyl-kdo2-lipidA → dTDP + H+ + inner core oligosaccharide lipid A (E coli)  (cytosol)

14. glucosyltransferase I (LPS core synthesis)
   inner core oligosaccharide lipid A (E coli) + UDPglucose → glucosyl-inner core oligosaccharide lipid A + H+ + UDP  (cytosol)

15. galactosyltransferase I (LPS core synthesis)
   glucosyl-inner core oligosaccharide lipid A + UDPglucose → galactosyl-glucosyl-inner core oligosaccharide lipid A + H+ + UDP  (cytosol)

16. glucosyltransferase II (LPS core synthesis)
   galactosyl-glucosyl-inner core oligosaccharide lipid A + UDPglucose → glucosyl-galactosyl-glucosyl-inner core oligosaccharide lipid A + H+ + UDP  (cytosol)

17. glucosyltransferase III (LPS core synthesis)
   glucosyl-galactosyl-glucosyl-inner core oligosaccharide lipid A + UDPglucose → glucosyl-glucosyl-galactosyl-glucosyl-inner core oligosaccharide lipid A + H+ + UDP  (cytosol)

18. heptosyltransferase IV (LPS core synthesis), EC 2.4.1.56
   ADP-L-glycero-D-manno-heptose + glucosyl-glucosyl-galactosyl-glucosyl-inner core oligosaccharide lipid A → ADP + core oligosaccharide lipid A + H+  (cytosol)

19. 3-deoxy-D-manno-octulosonic acid transferase, EC 2.4.99.12
   CMP-3-deoxy-D-manno-octulosonate + 2,3,23-Tetrakis(beta-hydroxymyristoyl)-D-glucosaminyl-1,6-beta-D-glucosamine 1,4-bisphosphate → CMP + H+ + KDO-lipid IV(A)  (cytosol)

20. sedoheptulose 7-phosphate isomerase (reversible)
   Sedoheptulose 7-phosphate ⇌ D-Glycero-D-manno-heptose 7-phosphate  (cytosol)
   Genes: 518636.5.peg.4209

21. D-glycero-D-manno-heptose 7-phosphate kinase
   ATP + D-Glycero-D-manno-heptose 7-phosphate → ADP + D-Glycero-D-manno-heptose 1,7-bisphosphate + H+  (cytosol)

22. D-glycero-D-manno-heptose 1,7-bisphosphate phosphatase
   D-Glycero-D-manno-heptose 1,7-bisphosphate + H2O → D-Glycero-D-manno-heptose 1-phosphate + phosphate  (cytosol)
   Genes: 518636.5.peg.4210

23. D-glycero-D-manno-hepose 1-phosphate adenyltransferase, EC 2.7.7.70
   ATP + D-Glycero-D-manno-heptose 1-phosphate + H+ → ADP-D-glycero-D-manno-heptose + Diphosphate  (cytosol)

24. ADP-D-glycero-D-manno-heptose epimerase, EC 5.1.3.20
   ADP-D-glycero-D-manno-heptose → ADP-L-glycero-D-manno-heptose  (cytosol)

25. dTDP-4-dehydrorhamnose reductase, reversible
   dTDP-4-dehydro-6-deoxy-L-mannose(2-) + H+ + NADPH ⇌ dTDP-L-rhamnose + NADP+  (cytosol)
   Genes: 518636.5.peg.352 or 518636.5.peg.899

26. UDP-3-O-acetylglucosamine deacetylase, EC 3.5.1.108
   H2O + UDP-3-O-(3-hydroxytetradecanoyl)-N-acetylglucosamine → acetate + UDP-3-O-(3-hydroxytetradecanoyl)-D-glucosamine  (cytosol)

27. UDP-3-O-(3-hydroxymyristoyl)glucosamine acyltransferase, EC 2.3.1.191
   (R)-3-Hydroxytetradecanoyl-[acyl-carrier protein] + UDP-3-O-(3-hydroxytetradecanoyl)-D-glucosamine → acyl carrier protein + H+ + UDP-2,3-bis(3-hydroxytetradecanoyl)glucosamine  (cytosol)

28. Lipid A disaccaride synthase, EC 2.4.1.182
   2,3-Bis(3-hydroxytetradecanoyl)-beta-D-glucosaminyl 1-phosphate + UDP-2,3-bis(3-hydroxytetradecanoyl)glucosamine → H+ + Lipid A Disaccharide + UDP  (cytosol)

29. Tetraacyldisaccharide 4kinase, EC 2.7.1.130
   ATP + Lipid A Disaccharide → ADP + H+ + 2,3,23-Tetrakis(beta-hydroxymyristoyl)-D-glucosaminyl-1,6-beta-D-glucosamine 1,4-bisphosphate  (cytosol)

30. UDP-sugar hydrolase, EC 3.6.1.54
   H2O + UDP-2,3-bis(3-hydroxytetradecanoyl)glucosamine → 2 H+ + 2,3-Bis(3-hydroxytetradecanoyl)-beta-D-glucosaminyl 1-phosphate + UMP  (cytosol)

Genes: 518636.5.peg.4210, 518636.5.peg.4209, 518636.5.peg.352, 518636.5.peg.899

Subsystem: Lipopolysaccharide biosynthesis